Nicotinate and nicotinamide metabolism in Corynebacterium pseudotuberculosis
Subsystem of 1719.86 (emmamglass/Bacterial_Pathogens_GENRE_Database), a genome-scale metabolic model of Corynebacterium pseudotuberculosis. It holds 14 reactions and 15 genes.
The model file names no subsystems; reactions are grouped by the subsystem or pathway that their identifiers have in BiGG, VMH, KEGG or MetaCyc, so a group may be only a fragment of its pathway.
Gene identifiers with a prefix, such as cpse:CPTA_01094, appear to be sequence matches in KEGG and can belong to other species.

1. NAD diphosphatase (rxn38181_c), EC 3.6.1.22, 3.6.1.9
   H2O + NAD => AMP + 2 H+ + Nicotinamide ribonucleotide  (cytosol)
   Genes: cpse:CPTA_01094 or mpa:MAP_3299c

2. Nicotinamide ribonucleotide phosphohydrolase (rxn30860_c), EC 3.1.3.5
   H2O + Nicotinamide ribonucleotide <=> N-Ribosylnicotinamide + Phosphate  (cytosol)
   Genes: ibu:IB211_02953c or bln:Blon_2163

3. N-ribosylnicotinamide ribohydrolase (rxn15165_c), EC 3.2.2.-, 3.2.2.1
   H2O + N-Ribosylnicotinamide => beta-D-Ribofuranose + H+ + Nicotinamide  (cytosol)
   Genes: cpl:Cp3995_1823 or cpl:Cp3995_1304

4. Nicotinamidase (rxn38280_c), EC 3.5.1.19, 3.5.1.4
   Nicotinamide + H2O <=> Niacin + NH3  (cytosol)
   Genes: cpg:CP316_08375

5. Nicotinate Phosphoribosyltransferase (rxn31946_c), EC 2.4.2.11
   PPi + Nicotinate ribonucleotide <=> PRPP + Niacin  (cytosol)
   Genes: aaxa:NCTC10138_01451 or cpl:Cp3995_1705

6. Nicotinate D-ribonucleoside:orthophosphate ribosyltransferase (rxn01647_c), EC 2.4.2.1
   Nicotinate D-ribonucleoside + Phosphate <=> H+ + Niacin + Ribose 1-phosphate  (cytosol)
   Genes: cpl:Cp3995_0162

7. N-Ribosylnicotinamide:orthophosphate ribosyltransferase (rxn01646_c), EC 2.4.2.1
   Phosphate + N-Ribosylnicotinamide <=> H+ + Nicotinamide + Ribose 1-phosphate  (cytosol)
   Genes: cpl:Cp3995_0162

8. Nicotinamide-D-ribonucleotide amidohydrolase (rxn01669_c), EC 3.5.1.42
   H2O + Nicotinamide ribonucleotide <=> NH3 + Nicotinate ribonucleotide  (cytosol)
   Genes: cpse:CPTA_01836

9. Deamino-NAD+ nucleotidohydrolase (rxn02154_c), EC 3.6.1.22, 3.6.1.9
   Deamido-NAD + H2O <=> AMP + 2 H+ + Nicotinate ribonucleotide  (cytosol)
   Genes: cpse:CPTA_01094 or mpa:MAP_3299c

10. Nicotinate D-ribonucleotide phosphohydrolase (rxn02400_c), EC 3.1.3.5
   H2O + Nicotinate ribonucleotide => Nicotinate D-ribonucleoside + Phosphate  (cytosol)
   Genes: ibu:IB211_02953c or bln:Blon_2163

11. Atp:Nicotinamide-Nucleotide Adenylyltransferase, Nucleus (rxn35310_c), EC 2.7.7.1, 2.7.7.18
   ATP + Nicotinate ribonucleotide => PPi + Deamido-NAD  (cytosol)
   Genes: mul:MUL_3692 or cpl:Cp3995_1618

12. Nad(+) Synthetase (rxn32216_c), EC 6.3.1.5, 6.3.5.1
   ATP + NH3 + Deamido-NAD => NAD + PPi + AMP + 2 H+  (cytosol)
   Genes: cpl:Cp3995_1721

13. Atp:Nicotinamide-Nucleotide Adenylyltransferase, Nucleus (rxn35311_c), EC 2.7.7.1, 2.7.7.18
   ATP + Nicotinamide ribonucleotide <=> NAD + PPi  (cytosol)
   Genes: mul:MUL_3692 or cpl:Cp3995_1618

14. Rxnbwi-19.X (rxn38696_c), EC 2.7.1.23
   ATP + NAD <=> NADP + ADP + H+  (cytosol)
   Genes: cpl:Cp3995_0982

Genes: cpg:CP316_08375, cpse:CPTA_01094, mpa:MAP_3299c, aaxa:NCTC10138_01451, cpl:Cp3995_1705, ibu:IB211_02953c, bln:Blon_2163, cpse:CPTA_01836, mul:MUL_3692, cpl:Cp3995_1618, cpl:Cp3995_1823, cpl:Cp3995_1304, cpl:Cp3995_0162, cpl:Cp3995_0982, cpl:Cp3995_1721